Path2Models BMID000000140348: Glycerophospholipid metabolism
Organism: Rickettsia bellii (strain OSU 85-389)
12 reactions and 16 genes.
The model assigns no subsystems; reactions are grouped by the KEGG pathway of their KEGG reaction, so a group may be only a fragment of its pathway. Arrows are two-way because the pipeline did not curate directions.

1. CDP-diacylglycerol:L-serine 3-phosphatidyltransferase, EC 2.7.8.8
   H(+) + CMP + 3-sn-phosphatidyl-L-serine ⇌ a CDP-diacylglycerol + L-serine  (intracellular)
   Genes: A1I_03815 or MetaCyc_GH75_718_MONOMER
   KEGG R01800

2. CTP:phosphatidate cytidyltransferase, EC 2.7.7.41
   H(+) + diphosphate(3-) + a CDP-diacylglycerol ⇌ H(+) + a 1,2-diacylglycerol-3-phosphate + CTP(3-)  (intracellular)
   Genes: A1I_04835 or MetaCyc_GH75_912_MONOMER
   KEGG R01799

3. acyl-CoA:1-acyl-sn-glycerol-3-phosphate 2-O-acyltransferase, EC 2.3.1.51
   a 1,2-diacylglycerol-3-phosphate + CoA ⇌ 1-acyl-sn-glycerol 3-phosphate + acyl-CoA  (intracellular)
   Genes: A1I_05065 or MetaCyc_GH75_954_MONOMER
   KEGG R02241

4. acyl-CoA:sn-glycerol-3-phosphate 1-O-acyltransferase, EC 2.3.1.15
   CoA + 1-acyl-sn-glycerol 3-phosphate ⇌ acyl-CoA + sn-glycerol 3-phosphate(2-)  (intracellular)
   KEGG R00851

5. sn-Glycerol-3-phosphate:NAD+ 2-oxidoreductase, EC 1.1.1.261, 1.1.1.8, 1.1.1.94
   H(+) + NADH(2-) + glycerone phosphate ⇌ sn-glycerol 3-phosphate(2-) + NAD(+)  (intracellular)
   Genes: A1I_01190
   KEGG R00842

6. sn-Glycerol-3-phosphate:NADP+ 2-oxidoreductase, EC 1.1.1.261, 1.1.1.94
   H(+) + NADPH + glycerone phosphate ⇌ NADP(+) + sn-glycerol 3-phosphate(2-)  (intracellular)
   Genes: A1I_01190 or MetaCyc_GH75_224_MONOMER
   KEGG R00844

7. Phosphatidylglycerophosphate phosphohydrolase, EC 3.1.3.27
   H2O + 3-(3-sn-phosphatidyl)-sn-glycerol 1-phosphate ⇌ sn-glycerol 3-phosphate(2-) + phosphate  (intracellular)
   Genes: A1I_07845 or MetaCyc_GH75_1489_MONOMER
   KEGG R02029

8. CDP-diacylglycerol:sn-glycerol-3-phosphate 3-phosphatidyltransferase, EC 2.7.8.5
   H(+) + CMP + 3-(3-sn-phosphatidyl)-sn-glycerol 1-phosphate ⇌ a CDP-diacylglycerol + sn-glycerol 3-phosphate(2-)  (intracellular)
   Genes: A1I_00050 or MetaCyc_GH75_10_MONOMER
   KEGG R01801

9. CTP:sn-glycerol-3-phosphate cytidylyltransferase, EC 2.7.7.39
   H(+) + diphosphate(3-) + CDP-glycerol(2-) ⇌ H(+) + CTP(3-) + sn-glycerol 3-phosphate(2-)  (intracellular)
   Genes: MetaCyc_GH75_462_MONOMER
   KEGG R00856

10. L-1-phosphatidylethanolamine:L-serine phosphatidyltransferase, EC 2.7.8.29
   ethanolamine + 3-sn-phosphatidyl-L-serine ⇌ sn-glycero-3-phosphoethanolamine zwitterion + L-serine  (intracellular)
   Genes: A1I_03810
   KEGG R07376

11. Phsophatidyl-L-serine carboxy-lyase, EC 4.1.1.65
   H(+) + 3-sn-phosphatidyl-L-serine ⇌ CO(2) + sn-glycero-3-phosphoethanolamine zwitterion  (intracellular)
   Genes: A1I_03810 or MetaCyc_GH75_717_MONOMER
   KEGG R02055

12. 2-Acyl-sn-glycero-3-phosphoethanolamine O-acyltransferase, EC 2.3.1.40
   2-acyl-sn-glycero-3-phosphoethanolamine + acyl-[acyl-carrier protein] ⇌ sn-glycero-3-phosphoethanolamine zwitterion + holo-[acyl-carrier protein]  (intracellular)
   Genes: A1I_05365
   KEGG R04864